ModelinRefCondition_anth_c (bgoli/cbmpy-dev): Galactolipids metabolism
Organism: an organism or community that the file does not name
23 reactions.
The model file names no subsystems; reactions are grouped by the subsystem or pathway that their identifiers have in BiGG, VMH, KEGG or MetaCyc, so a group may be only a fragment of its pathway.

1. Phosphatidate phosphatase (n-C18_3)
   H2O + 1,2-dioctadec-6-9-12-trienoyl-sn-glycerol 3-phosphate -> Phosphate + 1,2-Diacyl-sn-glycerol (dioctadec-6-9-12-trienoyl, n-C18_3)  (cytosol)

2. UDPgalactose_1,2-diacylglycerol 3-beta-D-galactosyltransferase (n-C18_3)
   UDPgalactose + 1,2-Diacyl-sn-glycerol (dioctadec-6-9-12-trienoyl, n-C18_3) -> H+ + UDP + 1,2-Diacyl-3-beta-D-galactosyl-sn-glycerol (n-C18_3)  (cytosol)

3. digalactosyldiacylglycerol synthase (n-C18_3)
   UDPgalactose + 1,2-Diacyl-3-beta-D-galactosyl-sn-glycerol (n-C18_3) -> UDP + Digalactosyl-diacylglycerol(n-C18_3)  (cytosol)

4. Phosphatidate phosphatase (n-C18_1)
   H2O + 1,2-dioctadec-9-enoyl-sn-glycerol 3-phosphate -> Phosphate + 1,2-Diacyl-sn-glycerol (dioctadec-9-enoyl, n-C18_1)  (cytosol)

5. UDPgalactose_1,2-diacylglycerol 3-beta-D-galactosyltransferase (n-C18_1)
   UDPgalactose + 1,2-Diacyl-sn-glycerol (dioctadec-9-enoyl, n-C18_1) -> H+ + UDP + 1,2-Diacyl-3-beta-D-galactosyl-sn-glycerol (n-C18_1)  (cytosol)

6. digalactosyldiacylglycerol synthase (n-C18_1)
   UDPgalactose + 1,2-Diacyl-3-beta-D-galactosyl-sn-glycerol (n-C18_1) -> UDP + Digalactosyl-diacylglycerol(n-C18_1)  (cytosol)

7. Phosphatidate phosphatase (n-C18_4)
   H2O + 1,2-dioctadec-6-9-12-15-tetraenoyl-sn-glycerol 3-phosphate -> Phosphate + 1,2-Diacyl-sn-glycerol (dioctadec-6-9-12-15-tetraenoyl, n-C18_4)  (cytosol)

8. UDPgalactose_1,2-diacylglycerol 3-beta-D-galactosyltransferase (n-C18_4)
   UDPgalactose + 1,2-Diacyl-sn-glycerol (dioctadec-6-9-12-15-tetraenoyl, n-C18_4) -> H+ + UDP + 1,2-Diacyl-3-beta-D-galactosyl-sn-glycerol (n-C18_4)  (cytosol)

9. digalactosyldiacylglycerol synthase (n-C18_4)
   UDPgalactose + 1,2-Diacyl-3-beta-D-galactosyl-sn-glycerol (n-C18_4) -> UDP + Digalactosyl-diacylglycerol(n-C18_4)  (cytosol)

10. Phosphatidate phosphatase (n-C18_2)
   H2O + 1,2-dioctadec-9-12-dienoyl-sn-glycerol 3-phosphate -> Phosphate + 1,2-Diacyl-sn-glycerol (dioctadec-9-12-dienoyl, n-C18_2)  (cytosol)

11. UDPgalactose_1,2-diacylglycerol 3-beta-D-galactosyltransferase (n-C18_2)
   UDPgalactose + 1,2-Diacyl-sn-glycerol (dioctadec-9-12-dienoyl, n-C18_2) -> H+ + UDP + 1,2-Diacyl-3-beta-D-galactosyl-sn-glycerol (n-C18_2)  (cytosol)

12. digalactosyldiacylglycerol synthase (n-C18_2)
   UDPgalactose + 1,2-Diacyl-3-beta-D-galactosyl-sn-glycerol (n-C18_2) -> UDP + Digalactosyl-diacylglycerol(n-C18_2)  (cytosol)

13. UDPgalactose_1,2-diacylglycerol 3-beta-D-galactosyltransferase (n-C16_0)
   UDPgalactose + 1,2-Diacyl-sn-glycerol (dihexadecanoyl, n-C16_0) -> H+ + 1,2-Diacyl-3-beta-D-galactosyl-sn-glycerol (n-C16) + UDP  (cytosol)

14. digalactosyldiacylglycerol synthase (n-C16_0)
   UDPgalactose + 1,2-Diacyl-3-beta-D-galactosyl-sn-glycerol (n-C16) -> Digalactosyl-diacylglycerol(n-C16) + UDP  (cytosol)

15. UDPgalactose_1,2-diacylglycerol 3-beta-D-galactosyltransferase (n-C16_1)
   UDPgalactose + 1,2-Diacyl-sn-glycerol (dihexadec-9-enoyl, n-C16_1) -> H+ + UDP + 1,2-Diacyl-3-beta-D-galactosyl-sn-glycerol (n-C16_1)  (cytosol)

16. digalactosyldiacylglycerol synthase (n-C16_1)
   UDPgalactose + 1,2-Diacyl-3-beta-D-galactosyl-sn-glycerol (n-C16_1) -> UDP + Digalactosyl-diacylglycerol(n-C16_1)  (cytosol)

17. UDPgalactose_1,2-diacylglycerol 3-beta-D-galactosyltransferase (n-C18_1)
   UDPgalactose + 1,2-Diacyl-sn-glycerol (dioctadec-11-enoyl, n-C18_1) -> H+ + UDP + 1,2-Diacyl-3-beta-D-galactosyl-sn-glycerol (n-C18_1)  (cytosol)

18. digalactosyldiacylglycerol synthase (n-C18_1)
   UDPgalactose + 1,2-Diacyl-3-beta-D-galactosyl-sn-glycerol (n-C18_1) -> UDP + Digalactosyl-diacylglycerol(n-C18_1)  (cytosol)

19. UDPgalactose_1,2-diacylglycerol 3-beta-D-galactosyltransferase (n-C18_0)
   UDPgalactose + 1,2-Diacyl-sn-glycerol (dioctadecanoyl, n-C18_0) -> H+ + UDP + 1,2-Diacyl-3-beta-D-galactosyl-sn-glycerol (n-C18_0)  (cytosol)

20. digalactosyldiacylglycerol synthase (n-C18_0)
   UDPgalactose + 1,2-Diacyl-3-beta-D-galactosyl-sn-glycerol (n-C18_0) -> UDP + Digalactosyl-diacylglycerol(n-C18_0)  (cytosol)

21. Phosphatidate phosphatase (n-C18_3)
   H2O + 1,2-dioctadec-9-12-15-trienoyl-sn-glycerol 3-phosphate -> Phosphate + 1,2-Diacyl-sn-glycerol (dioctadec-9-12-15-trienoyl, n-C18_3)  (cytosol)

22. UDPgalactose_1,2-diacylglycerol 3-beta-D-galactosyltransferase (n-C18_3)
   UDPgalactose + 1,2-Diacyl-sn-glycerol (dioctadec-9-12-15-trienoyl, n-C18_3) -> H+ + UDP + 1,2-Diacyl-3-beta-D-galactosyl-sn-glycerol (n-C18_3)  (cytosol)

23. digalactosyldiacylglycerol synthase (n-C18_3)
   UDPgalactose + 1,2-Diacyl-3-beta-D-galactosyl-sn-glycerol (n-C18_3) -> UDP + Digalactosyl-diacylglycerol(n-C18_3)  (cytosol)